Inositol phosphate metabolism in an organism or community that the file does not name
Subsystem of SRR9206082.asm1 (Gibbons-Lab/2021_microbiome_course_data), a genome-scale metabolic model of an organism or community that the file does not name. It holds 3 reactions and 3 genes.
The model file names no subsystems; reactions are grouped by the subsystem or pathway that their identifiers have in BiGG, VMH, KEGG or MetaCyc, so a group may be only a fragment of its pathway.

- D-Glucose 6-phosphate → 1D-myo-Inositol 1-phosphate in the cytosol. Myo Inositol 1 phosphate synthase (EC 5.5.1.4), encoded by k141_1034_15 or k141_383_42.
- D-Glucose 6-phosphate ⇌ 1D-myo-Inositol 3-phosphate in the cytosol. 1D-myo-inositol-3-phosphate lyase (isomerizing) (EC 5.5.1.4), encoded by k141_1034_15.
- H2O + 1D-myo-Inositol 3-phosphate → Myo-Inositol + Phosphate in the cytosol. 1D-myo-Inositol 3-phosphate phosphohydrolase (EC 3.1.3.25), encoded by k141_910_42.

Genes: k141_1034_15, k141_383_42, k141_910_42